Respiration in Paenibacillus sp ICGEB2008
Subsystem of AGORA2 Paenibacillus sp ICGEB2008, a genome-scale metabolic model of Paenibacillus sp ICGEB2008, version 2.01. It holds 12 reactions and 35 genes.
Reactions are grouped by the subsystem they have in other AGORA2 strains.

1. ATP synthase (four protons for one ATP) (ATPS4), EC 3.6.3.14
   ADP [cytoplasm] + 4 H+ [extracellular] + phosphate [cytoplasm] -> ATP [cytoplasm] + H2O [cytoplasm] + 3 H+ [cytoplasm]
   Genes: unknown gene and Paenibacillus_sp_ICGEB2008__.RAST.CDS.2561 and Paenibacillus_sp_ICGEB2008__.RAST.CDS.2559 and unknown genes and Paenibacillus_sp_ICGEB2008__.RAST.CDS.2562 and Paenibacillus_sp_ICGEB2008__.RAST.CDS.2560 and Paenibacillus_sp_ICGEB2008__.RAST.CDS.2563 and unknown gene

2. cytochrome oxidase bd (ubiquinol-8: 2 protons) (CYTBD), EC 1.10.3.14
   2 H+ [cytoplasm] + 0.5 O2 [cytoplasm] + Ubiquinol-8 [cytoplasm] -> H2O [cytoplasm] + 2 H+ [extracellular] + Ubiquinone-8 [cytoplasm]
   Genes: Paenibacillus_sp_ICGEB2008__.RAST.CDS.7 or Paenibacillus_sp_ICGEB2008__.RAST.CDS.5 or Paenibacillus_sp_ICGEB2008__.RAST.CDS.4 or Paenibacillus_sp_ICGEB2008__.RAST.CDS.6 or ((Paenibacillus_sp_ICGEB2008__.RAST.CDS.698 or Paenibacillus_sp_ICGEB2008__.RAST.CDS.18) and (Paenibacillus_sp_ICGEB2008__.RAST.CDS.17 or Paenibacillus_sp_ICGEB2008__.RAST.CDS.697)) or unknown genes and Paenibacillus_sp_ICGEB2008__.RAST.CDS.2879) or unknown genes and Paenibacillus_sp_ICGEB2008__.RAST.CDS.16 and (Paenibacillus_sp_ICGEB2008__.RAST.CDS.1938 or Paenibacillus_sp_ICGEB2008__.RAST.CDS.15) and unknown genes

3. formate dehydrogenase (quinone-8: 2 protons) (FDH2), EC 1.1.5.6
   Formate [cytoplasm] + 3 H+ [cytoplasm] + Ubiquinone-8 [cytoplasm] -> CO2 [cytoplasm] + 2 H+ [extracellular] + Ubiquinol-8 [cytoplasm]
   Genes: unknown genes and Paenibacillus_sp_ICGEB2008__.RAST.CDS.3416

4. hydrogenase (ubiquinone-8: 2 protons) (HYD1), EC 1.12.99.6
   Hydrogen [cytoplasm] + 2 H+ [cytoplasm] + Ubiquinone-8 [cytoplasm] -> 2 H+ [extracellular] + Ubiquinol-8 [cytoplasm]
   Genes: unknown genes and Paenibacillus_sp_ICGEB2008__.RAST.CDS.1984 and unknown genes and (Paenibacillus_sp_ICGEB2008__.RAST.CDS.698 or Paenibacillus_sp_ICGEB2008__.RAST.CDS.18) and unknown genes

5. NADH dehydrogenase (ubiquinone-8 ) (NADH5), EC 1.6.5.3
   H+ + NADH + Ubiquinone-8 -> NAD+ + Ubiquinol-8  (cytoplasm)
   Genes: Paenibacillus_sp_ICGEB2008__.RAST.CDS.2844 or Paenibacillus_sp_ICGEB2008__.RAST.CDS.2613 or Paenibacillus_sp_ICGEB2008__.RAST.CDS.1020 or Paenibacillus_sp_ICGEB2008__.RAST.CDS.2864

6. NADH dehydrogenase (demethylmenaquinone-8 & 0 protons) (NADH9), EC 1.6.5.3
   2-Demethylmenaquinone 8 + H+ + NADH -> 2-Demethylmenaquinol 8 + NAD+  (cytoplasm)
   Genes: Paenibacillus_sp_ICGEB2008__.RAST.CDS.2864 or Paenibacillus_sp_ICGEB2008__.RAST.CDS.1020 or Paenibacillus_sp_ICGEB2008__.RAST.CDS.2613 or Paenibacillus_sp_ICGEB2008__.RAST.CDS.2844

7. Nitrate reductase (Ubiquinol-8) (NO3R1), EC 1.7.99.4
   2 H+ [cytoplasm] + Nitrate [cytoplasm] + Ubiquinol-8 [cytoplasm] -> H2O [cytoplasm] + 2 H+ [extracellular] + Nitrite [cytoplasm] + Ubiquinone-8 [cytoplasm]
   Genes: Paenibacillus_sp_ICGEB2008__.RAST.CDS.3819 or (Paenibacillus_sp_ICGEB2008__.RAST.CDS.2113 and Paenibacillus_sp_ICGEB2008__.RAST.CDS.2110 and Paenibacillus_sp_ICGEB2008__.RAST.CDS.2109 and (Paenibacillus_sp_ICGEB2008__.RAST.CDS.2111 or Paenibacillus_sp_ICGEB2008__.RAST.CDS.2112))

8. nitrite Reductase (NADH) (NTRIR2x), EC 1.7.1.15
   5 H+ + 3 NADH + Nitrite -> 2 H2O + 3 NAD+ + Ammonium  (cytoplasm)
   Genes: Paenibacillus_sp_ICGEB2008__.RAST.CDS.998 or ((Paenibacillus_sp_ICGEB2008__.RAST.CDS.5310 or Paenibacillus_sp_ICGEB2008__.RAST.CDS.3815) and (Paenibacillus_sp_ICGEB2008__.RAST.CDS.5311 or Paenibacillus_sp_ICGEB2008__.RAST.CDS.3816 or Paenibacillus_sp_ICGEB2008__.RAST.CDS.3820) and Paenibacillus_sp_ICGEB2008__.RAST.CDS.3819)

9. Nitrite reductase (NADP) (NTRIR2y), EC 1.7.1.4
   5 H+ + 3 NADPH + Nitrite -> 2 H2O + 3 NADP+ + Ammonium  (cytoplasm)
   Genes: Paenibacillus_sp_ICGEB2008__.RAST.CDS.3820 or Paenibacillus_sp_ICGEB2008__.RAST.CDS.3816 or Paenibacillus_sp_ICGEB2008__.RAST.CDS.5311 or Paenibacillus_sp_ICGEB2008__.RAST.CDS.998 or Paenibacillus_sp_ICGEB2008__.RAST.CDS.3815 or Paenibacillus_sp_ICGEB2008__.RAST.CDS.5310

10. cytochrome oxidase bd (menaquinol-8: 2 protons) (CYTBD2), EC 1.10.3.12
   2 H+ [cytoplasm] + Menaquinol 8 [cytoplasm] + 0.5 O2 [cytoplasm] -> H2O [cytoplasm] + 2 H+ [extracellular] + Menaquinone 8 [cytoplasm]
   Genes: Paenibacillus_sp_ICGEB2008__.RAST.CDS.7 or Paenibacillus_sp_ICGEB2008__.RAST.CDS.18 or Paenibacillus_sp_ICGEB2008__.RAST.CDS.698 or Paenibacillus_sp_ICGEB2008__.RAST.CDS.5 or Paenibacillus_sp_ICGEB2008__.RAST.CDS.697 or Paenibacillus_sp_ICGEB2008__.RAST.CDS.17 or Paenibacillus_sp_ICGEB2008__.RAST.CDS.2879 or Paenibacillus_sp_ICGEB2008__.RAST.CDS.4 or Paenibacillus_sp_ICGEB2008__.RAST.CDS.6

11. NADH dehydrogenase (menaquinone-8 & 0 protons) (NADH10), EC 1.6.5.3
   H+ + Menaquinone 8 + NADH -> Menaquinol 8 + NAD+  (cytoplasm)
   Genes: Paenibacillus_sp_ICGEB2008__.RAST.CDS.1020 or Paenibacillus_sp_ICGEB2008__.RAST.CDS.2864 or Paenibacillus_sp_ICGEB2008__.RAST.CDS.2844 or Paenibacillus_sp_ICGEB2008__.RAST.CDS.2613

12. Nitrate reductase (Menaquinol-8) (NO3R2), EC 1.7.99.4
   2 H+ [cytoplasm] + Menaquinol 8 [cytoplasm] + Nitrate [cytoplasm] -> H2O [cytoplasm] + 2 H+ [extracellular] + Menaquinone 8 [cytoplasm] + Nitrite [cytoplasm]
   Genes: Paenibacillus_sp_ICGEB2008__.RAST.CDS.3820 or Paenibacillus_sp_ICGEB2008__.RAST.CDS.5311 or Paenibacillus_sp_ICGEB2008__.RAST.CDS.3816 or Paenibacillus_sp_ICGEB2008__.RAST.CDS.3819 or ((Paenibacillus_sp_ICGEB2008__.RAST.CDS.2112 or Paenibacillus_sp_ICGEB2008__.RAST.CDS.2111) and Paenibacillus_sp_ICGEB2008__.RAST.CDS.2109 and Paenibacillus_sp_ICGEB2008__.RAST.CDS.2110 and Paenibacillus_sp_ICGEB2008__.RAST.CDS.2113)